Cardiolipin Biosynthesis CL(14:0(3-OH)/12:0/14:0(3-OH)/12:0) (SMP0676900)

Organism: Shewanella denitrificans (strain OS217 / ATCC BAA-1090 / DSM 15013)
Category: Metabolite Pathway / Metabolic
Propagated by homology from SMP0641393

Summary
Phospholipids are membrane components in E. coli. The major phospholipids of E. coli are phosphatidylethanolamine, phosphatidylglycerol, and cardiolipin. All phospholipids contain sn-glycerol-3-phosphate esterified with fatty acids at the sn-1 and sn-2 positions. The reaction starts from a glycerone phosphate (dihydroxyacetone phosphate) produced in glycolysis. The glycerone phosphate is transformed into an sn-glycerol 3-phosphate (glycerol 3 phosphate) by NADPH-driven glycerol-3-phosphate dehydrogenase. sn-Glycerol 3-phosphate is transformed to a 1-acyl-sn-glycerol 3-phosphate (lysophosphatidic acid). This can be achieved by an sn-glycerol-3-phosphate acyltransferase that interacts either with a long-chain acyl-CoA or with an acyl-[acp]. The 1-acyl-sn-glycerol 3-phosphate is transformed into a 1,2-diacyl-sn-glycerol 3-phosphate (phosphatidic acid) through a 1-acylglycerol-3-phosphate O-acyltransferase. This compound is then converted into a CPD-diacylglycerol through a CTP phosphatidate cytididyltransferase. CPD-diacylglycerol can be transformed either into an L-1-phosphatidylserine or an L-1-phosphatidylglycerol-phosphate through a phosphatidylserine synthase or a phosphatidylglycerophosphate synthase, respectively. The L-1-phosphatidylserine transforms into L-1-phosphatidylethanolamine through a phosphatidylserine decarboxylase. On the other hand, L-1-phosphatidylglycerol-phosphate gets transformed into an L-1-phosphatidyl-glycerol through a phosphatidylglycerophosphatase. These 2 products combine to produce a cardiolipin and an ethanolamine. The L-1 phosphatidyl-glycerol can also interact with cardiolipin synthase resulting in a glycerol and a cardiolipin.